One subsystem of filtered-Reactions.tbl (DriesClose/Validation-PaRMMoSaHN), a genome-scale metabolic model of an organism or community that the file does not name: 7 reactions and 3 genes.

1. L-Aspartate:2-oxoglutarate aminotransferase, EC 2.6.1.1
   2-Oxoglutarate + L-Aspartate <=> L-Glutamate + Oxaloacetate  (cytosol)
   Genes: EABAIN_00200 or EABAIN_00975 or EABAIN_10010

2. L-Phenylalanine:2-oxoglutarate aminotransferase, EC 2.6.1.1, 2.6.1.57, 2.6.1.27
   2-Oxoglutarate + L-Phenylalanine <=> L-Glutamate + Phenylpyruvate  (cytosol)
   Genes: EABAIN_00200 or EABAIN_00975 or EABAIN_10010

3. L-Tyrosine:2-oxoglutarate aminotransferase, EC 2.6.1.1
   2-Oxoglutarate + L-Tyrosine <=> L-Glutamate + p-hydroxyphenylpyruvate  (cytosol)
   Genes: EABAIN_00200 or EABAIN_00975 or EABAIN_10010

4. L-Cysteine:2-oxoglutarate aminotransferase, EC 2.6.1.1
   2-Oxoglutarate + L-Cysteine <=> L-Glutamate + Mercaptopyruvate  (cytosol)
   Genes: EABAIN_00200 or EABAIN_00975 or EABAIN_10010

5. L-Cysteate:2-oxoglutarate aminotransferase, EC 2.6.1.1
   2-Oxoglutarate + L-Cysteate <=> L-Glutamate + 3-Sulfopyruvate  (cytosol)
   Genes: EABAIN_00200 or EABAIN_00975 or EABAIN_10010

6. 3-Sulfino-L-alanine:2-oxoglutarate aminotransferase, EC 2.6.1.1
   2-Oxoglutarate + 3-Sulfinoalanine <=> L-Glutamate + 3-Sulfinopyruvate  (cytosol)
   Genes: EABAIN_00200 or EABAIN_00975 or EABAIN_10010

7. L-erythro-4-Hydroxyglutamate:2-oxoglutarate aminotransferase, EC 2.6.1.1
   2-Oxoglutarate + (2S,4R)-2-amino-4-hydroxypentanedioate <=> L-Glutamate + (2R)-2-hydroxy-4-oxopentanedioate  (cytosol)
   Genes: EABAIN_00200 or EABAIN_00975 or EABAIN_10010

Subsystem: L-glutamate degradation II